Mycoplasma_L_sp__MAG_02__testmultiplegenomes_RAST_fbamodel_SEED_model (TheMEMOLab/SalmonMicrobialGenomeAtlas_SMGA): Streptomycin biosynthesis
Organism: an organism or community that the file does not name
4 reactions.
The model file names no subsystems; reactions are grouped by the subsystem or pathway that their identifiers have in BiGG, VMH, KEGG or MetaCyc, so a group may be only a fragment of its pathway.

1. dTTP:alpha-D-glucose-1-phosphate thymidylyltransferase (rxn01675_c0), EC 2.7.7.24
   TTP + Glucose-1-phosphate => PPi + dTDPglucose  (cytosol_0)
   Genes: unknown gene

2. dTDPglucose 4,6-hydro-lyase (rxn01997_c0), EC 4.2.1.46
   dTDPglucose => H2O + dTDP-4-oxo-6-deoxy-D-glucose  (cytosol_0)
   Genes: unknown gene

3. dTDP-4-dehydro-6-deoxy-D-glucose 3,5-epimerase (rxn02000_c0), EC 5.1.3.13
   dTDP-4-oxo-6-deoxy-D-glucose => dTDP-4-oxo-L-rhamnose  (cytosol_0)
   Genes: unknown gene

4. dTDP-6-deoxy-L-mannose:NADP+ 4-oxidoreductase (rxn02003_c0), EC 1.1.1.133
   dTDP-4-oxo-L-rhamnose + H+ + NADPH => NADP + dTDP-rhamnose  (cytosol_0)
   Genes: unknown gene